L_lactis_3A (DriesClose/Validation-PaRMMoSaHN): UTP and CTP dephosphorylation I
Organism: an organism or community that the file does not name
38 reactions and 19 genes.

1. ATP phosphohydrolase (protein-secreting), EC 7.1.2.2, 3.6.3.14
   H2O + ATP -> Phosphate + H+ + ADP  (cytosol)
   Genes: (EABAIN_09625 and EABAIN_09635) or EABAIN_01215 or EABAIN_01505 or EABAIN_01510 or EABAIN_01770 or EABAIN_01775 or EABAIN_03895 or EABAIN_05365 or EABAIN_05520 or EABAIN_06840 or EABAIN_06845 or EABAIN_09280 or EABAIN_09285 or EABAIN_09605 or EABAIN_09790

2. UDP phosphohydrolase, EC 3.6.1.6
   H2O + UDP -> Phosphate + 2 H+ + UMP  (cytosol)
   Genes: EABAIN_05520

3. Uridine 5'-monophosphate phosphohydrolase, EC 3.1.3.5
   H2O + UMP -> Phosphate + Uridine  (cytosol)
   Genes: EABAIN_06090 or EABAIN_07830

4. UTP phosphohydrolase, EC 3.6.1.15
   H2O + UTP -> Phosphate + H+ + UDP  (cytosol)
   Genes: EABAIN_05520

5. Adenosine 5'-monophosphate phosphohydrolase, EC 3.1.3.5
   H2O + AMP -> Phosphate + Adenosine  (cytosol)
   Genes: EABAIN_06090 or EABAIN_07830

6. GDP phosphohydrolase, EC 3.6.1.6
   H2O + GDP -> Phosphate + 2 H+ + GMP  (cytosol)
   Genes: EABAIN_05520

7. Guanosine 5'-monophosphate phosphohydrolase, EC 3.1.3.5
   H2O + GMP -> Phosphate + Guanosine  (cytosol)
   Genes: EABAIN_06090 or EABAIN_07830

8. GTP phosphohydrolase (vesicle-releasing), EC 3.6.1.15
   H2O + GTP -> Phosphate + H+ + GDP  (cytosol)
   Genes: EABAIN_05520

9. Cytidine-5'-monophosphate phosphohydrolase, EC 3.1.3.5
   H2O + CMP -> Phosphate + Cytidine  (cytosol)
   Genes: EABAIN_06090 or EABAIN_07830

10. UTP:ammonia ligase(ADP-forming), EC 6.3.4.2
   ATP + NH3 + UTP -> Phosphate + 2 H+ + ADP + CTP  (cytosol)
   Genes: EABAIN_02420

11. CTP phosphohydrolase, EC 3.6.1.15
   H2O + CTP -> Phosphate + H+ + CDP  (cytosol)
   Genes: EABAIN_05520

12. CDP phosphohydrolase, EC 3.6.1.6
   H2O + CDP -> Phosphate + 2 H+ + CMP  (cytosol)
   Genes: EABAIN_05520

13. UTP:L-glutamine amido-ligase (ADP-forming), EC 6.3.4.2
   H2O + ATP + L-Glutamine + UTP -> Phosphate + 2 H+ + ADP + L-Glutamate + CTP  (cytosol)
   Genes: EABAIN_02420

14. Thiamin diphosphate phosphohydrolase, EC 3.6.1.15
   H2O + TPP -> Phosphate + 2 H+ + Thiamine phosphate  (cytosol)
   Genes: EABAIN_05520

15. ITP phosphohydrolase, EC 3.6.1.15
   H2O + ITP -> Phosphate + H+ + IDP  (cytosol)
   Genes: EABAIN_05520

16. IDP phosphohydrolase, EC 3.6.1.6
   H2O + IDP -> Phosphate + 2 H+ + IMP  (cytosol)
   Genes: EABAIN_05520

17. Inosine 5'-monophosphate phosphohydrolase, EC 3.1.3.5
   H2O + IMP -> Phosphate + Inosine  (cytosol)
   Genes: EABAIN_06090 or EABAIN_07830

18. 2'-Deoxyadenosine 5'-monophosphate phosphohydrolase, EC 3.1.3.5
   H2O + dAMP -> Phosphate + Deoxyadenosine  (cytosol)
   Genes: EABAIN_06090 or EABAIN_07830

19. 2'-Deoxyuridine 5'-monophosphate phosphohydrolase, EC 3.1.3.5
   H2O + dUMP -> Phosphate + Deoxyuridine  (cytosol)
   Genes: EABAIN_06090 or EABAIN_07830

20. NTP phosphohydrolase, EC 3.6.1.15
   H2O + NTP -> Phosphate + H+ + NDP  (cytosol)
   Genes: EABAIN_05520

21. Nicotinamide ribonucleotide phosphohydrolase, EC 3.1.3.5
   H2O + Nicotinamide ribonucleotide -> Phosphate + N-Ribosylnicotinamide  (cytosol)
   Genes: EABAIN_06090 or EABAIN_07830

22. dUTP nucleotidohydrolase, EC 3.6.1.15
   H2O + dUTP -> Phosphate + H+ + dUDP  (cytosol)
   Genes: EABAIN_05520

23. Xanthosine 5'-phosphate phosphohydrolase, EC 3.1.3.5
   H2O + XMP -> Phosphate + Xanthosine  (cytosol)
   Genes: EABAIN_06090 or EABAIN_07830

24. Nicotinate D-ribonucleotide phosphohydrolase, EC 3.1.3.5
   H2O + Nicotinate ribonucleotide -> Phosphate + Nicotinate D-ribonucleoside  (cytosol)
   Genes: EABAIN_06090 or EABAIN_07830

25. 5'-ribonucleotide phosphohydrolase, EC 3.1.3.5
   H2O + 5'-Ribonucleotide -> Phosphate + H+ + Ribonucleoside  (cytosol)
   Genes: EABAIN_06090 or EABAIN_07830

26. 5'-nucleotidase (dIMP), EC 3.1.3.5
   H2O + dIMP -> Phosphate + Deoxyinosine  (cytosol)
   Genes: EABAIN_06090 or EABAIN_07830

27. nucleoside-triphosphatase (dITP), EC 3.6.1.15
   H2O + dITP -> Phosphate + H+ + dIDP  (cytosol)
   Genes: EABAIN_05520

28. nucleoside-triphosphatase (XTP), EC 3.6.1.15
   H2O + XTP -> Phosphate + H+ + XDP  (cytosol)
   Genes: EABAIN_05520

29. nucleoside triphosphate phosphohydrolase, EC 3.6.1.15
   H2O + dGTP -> Phosphate + H+ + dGDP  (cytosol)
   Genes: EABAIN_05520

30. NDPase, EC 3.6.1.6
   H2O + dGDP -> Phosphate + 2 H+ + dGMP  (cytosol)
   Genes: EABAIN_05520

31. 2'-Deoxyguanosine 5'-monophosphate phosphohydrolase, EC 3.1.3.5
   H2O + dGMP -> Phosphate + Deoxyguanosine  (cytosol)
   Genes: EABAIN_06090 or EABAIN_07830

32. nucleoside triphosphate phosphohydrolase, EC 3.6.1.15
   H2O + dATP -> Phosphate + H+ + dADP  (cytosol)
   Genes: EABAIN_05520

33. nucleoside triphosphate phosphohydrolase, EC 3.6.1.15
   H2O + dCTP -> Phosphate + H+ + dCDP  (cytosol)
   Genes: EABAIN_05520

34. dCDP nucleotidohydrolase, EC 3.6.1.6
   H2O + dCDP -> Phosphate + 2 H+ + dCMP  (cytosol)
   Genes: EABAIN_05520

35. 2'-Deoxycytidine 5'-monophosphate phosphohydrolase, EC 3.1.3.5
   H2O + dCMP -> Phosphate + Deoxycytidine  (cytosol)
   Genes: EABAIN_06090 or EABAIN_07830

36. NUCLEOSIDE-TRIPHOSPHATASE-RXN, EC 3.6.1.15
   H2O + TTP -> Phosphate + H+ + dTDP  (cytosol)
   Genes: EABAIN_05520

37. dTDP phosphohydrolase, EC 3.6.1.6
   H2O + dTDP -> Phosphate + 2 H+ + dTMP  (cytosol)
   Genes: EABAIN_05520

38. Thymidylate 5'-phosphohydrolase, EC 3.1.3.5
   H2O + dTMP -> Phosphate + Thymidine  (cytosol)
   Genes: EABAIN_06090 or EABAIN_07830

Genes: EABAIN_09625, EABAIN_09635, EABAIN_01215, EABAIN_01505, EABAIN_01510, EABAIN_01770, EABAIN_01775, EABAIN_03895, EABAIN_05365, EABAIN_05520, EABAIN_06840, EABAIN_06845, EABAIN_09280, EABAIN_09285, EABAIN_09605, EABAIN_09790, EABAIN_06090, EABAIN_07830, EABAIN_02420